Transport, Vacuolar in Saccharomyces cerevisiae S288C
Subsystem of Results_151012_glucose_0.25_iMM904_NADcorrected_1127_FTHFLm_g_m_n_c (tlawrence3/Tasmanian-Devil), a genome-scale metabolic model of Saccharomyces cerevisiae S288C. It holds 10 reactions and 4 genes.
The model file names no subsystems; reactions are grouped by the subsystem or pathway that their identifiers have in BiGG, VMH, KEGG or MetaCyc, so a group may be only a fragment of its pathway.

reaction | equation | compartment | EC | gene rule | PMID
L asparagine transport in via proton antiport  vacuolar | L_Asparagine [cytosol] → L_Asparagine [vacuole] | several | - | AVT1 | -
L asparagine transport out via proton symport  vacuolar | L_Asparagine [vacuole] → L_Asparagine [cytosol] | several | - | AVT3 or AVT4 | -
L glutamine transport in via proton antiport  vacuolar | L_Glutamine [cytosol] → L_Glutamine [vacuole] | several | - | AVT1 | -
L glutamine transport out via proton symport  vacuolar | L_Glutamine [vacuole] → L_Glutamine [cytosol] | several | - | AVT3 or AVT4 | -
L isoleucine transport in via proton antiport  vacuolar | L_Isoleucine [cytosol] → L_Isoleucine [vacuole] | several | - | AVT1 | -
L isoleucine transport out via proton symport  vacuolar | L_Isoleucine [vacuole] → L_Isoleucine [cytosol] | several | - | AVT3 or AVT4 | -
L leucine transport in via proton antiport  vacuolar | L_Leucine [cytosol] → L_Leucine [vacuole] | several | - | AVT1 | -
L leucine transport out via proton symport  vacuolar | L_Leucine [vacuole] → L_Leucine [cytosol] | several | - | AVT4 or AVT3 | -
L tyrosine transport in via proton antiport  vacuolar | L_Tyrosine [cytosol] → L_Tyrosine [vacuole] | several | - | VBA2 or AVT1 | -
L tyrosine transport out via proton symport  vacuolar | L_Tyrosine [vacuole] → L_Tyrosine [cytosol] | several | - | AVT3 or AVT4 | -

Genes: AVT1, AVT3, AVT4, VBA2